One subsystem of output_orthofinder_from_HS (PaulineGHG/aucomana), a genome-scale metabolic model of an organism or community that the file does not name: 4 reactions and 10 genes.

1. propionate kinase
   ATP + acetate <=> ADP + acetyl phosphate  (cytosol)
   Genes: (EC042_3407) or (EC042_2537)

2. phosphate acetyltransferase
   phosphate + acetyl-CoA <=> acetyl phosphate + CoA  (cytosol)
   Genes: (EC042_2538) or (EC042_2657) or (EC042_2743)

3. alcohol dehydrogenase, iron-containing
   ethanol + NAD+ <=> acetaldehyde + NADH + H+  (cytosol)
   Genes: (EC042_0393) or (EC042_0638) or (EC042_1294) or (EC042_3900)

4. acetaldehyde dehydrogenase
   acetaldehyde + CoA + NAD+ <=> acetyl-CoA + NADH + H+  (cytosol)
   Genes: (EC042_0388) or (EC042_1294)

Genes: EC042_0388, EC042_1294, EC042_3407, EC042_2537, EC042_0393, EC042_0638, EC042_3900, EC042_2538, EC042_2657, EC042_2743

Subsystem: acetylene degradation